One subsystem of LPL_RA9 (Devlin-Moyer/macaw), a genome-scale metabolic model of Lactiplantibacillus plantarum WCFS1: 5 reactions and 4 genes.

1. phosphoglucose isomerase;glucose-6-phosphate isomerase;Glucose-6-phosphate isomerase;glucose 6-phosphate isomerase;phosphohexose isomerase, EC 5.3.1.9
   D-glucose-6-phosphate ⇌ beta-D-fructofuranose 6-phosphate  (system)
   Genes: lp_2502

2. L-glutaminemdashD-fructose-6-phosphate aminotransferase;glutamine:fructose-6-phosphate amidotransferase;D-glucosamine-6-phosphate synthase;glucosamine:fructose-6-phosphate aminotransferase;glucosamine-fructose-6-phosphate aminotransferase, EC 2.6.1.16
   beta-D-fructofuranose 6-phosphate + L-glutamine ⇌ D-Glucosamine phosphate + L-glutamate  (system)
   Genes: lp_0822

3. phosphoglucosamine mutase, EC 5.4.2.10
   D-Glucosamine phosphate ⇌ D-glucosamine 1-phosphate  (system)
   Genes: lp_0820

4. glucosamine-1-phosphate acetyltransferase, EC 2.3.1.157
   acetyl-CoA + D-glucosamine 1-phosphate → CoA + N-acetyl-alpha-D-glucosamine 1-phosphate + H+  (system)
   Genes: lp_0467

5. UDP-N-acetylglucosamine pyrophosphorylase;N-acetylglucosamine-1-phosphate uridyltransferase;N-acetylglucosamine-1-phosphate uridylyltransferase, EC 2.7.7.23
   N-acetyl-alpha-D-glucosamine 1-phosphate + H+ + UTP → diphosphate + UDP-N-acetyl-alpha-D-glucosamine  (system)
   Genes: lp_0467

Subsystem: UDP-N-acetyl-D-glucosamine biosynthesis I